A KEGG organism pathway
Organism: Mannheimia haemolytica D153 (Prokaryotes > Bacteria > other Gammaproteobacteria > Mannheimia)
Derived from the reference map by orthology, which does not show that the pathway is active here.

[Reaction sequence 1 (genes listed for only part of it)]
(1) L-Aspartate => 4-Phospho-L-aspartate. ATP + L-Aspartate <=> ADP + 4-Phospho-L-aspartate (R00480, EC 2.7.2.4). Catalysed by aspartate kinase: F382_01640; bifunctional aspartokinase / homoserine dehydrogenase 1: thrA (F382_04210).
(2) 4-Phospho-L-aspartate => L-Aspartate 4-semialdehyde. L-Aspartate 4-semialdehyde + Orthophosphate + NADP+ <=> 4-Phospho-L-aspartate + NADPH + H+ (R02291, EC 1.2.1.11). Catalysed by aspartate-semialdehyde dehydrogenase: F382_13205.
(3) L-Aspartate 4-semialdehyde <=> L-Homoserine. L-Homoserine + NAD+ <=> L-Aspartate 4-semialdehyde + NADH + H+ (R01773, EC 1.1.1.3). Catalysed by bifunctional aspartokinase / homoserine dehydrogenase 1: thrA. Alternatively: L-Homoserine + NADP+ <=> L-Aspartate 4-semialdehyde + NADPH + H+ (R01775, EC 1.1.1.3). Catalysed by bifunctional aspartokinase / homoserine dehydrogenase 1: thrA.
(4) L-Homoserine <=> O-Succinyl-L-homoserine. Succinyl-CoA + L-Homoserine <=> CoA + O-Succinyl-L-homoserine (R01777, EC 2.3.1.46). Catalysed by homoserine O-acetyltransferase/O-succinyltransferase: F382_02525.
(5) O-Succinyl-L-homoserine => L-Cystathionine. O-Succinyl-L-homoserine + L-Cysteine <=> L-Cystathionine + Succinate (R03260, EC 2.5.1.48). Catalysed by cystathionine gamma-synthase: F382_01370.
(6) From the product of step 3: L-Homoserine => O-Phospho-L-homoserine. ATP + L-Homoserine <=> ADP + O-Phospho-L-homoserine (R01771, EC 2.7.1.39). Catalysed by homoserine kinase: F382_04215.
(7) O-Phospho-L-homoserine => L-Cystathionine. Reaction R13363. No gene is listed for this step.
(8) L-Cystathionine => L-Homocysteine. L-Cystathionine + H2O <=> L-Homocysteine + Ammonia + Pyruvate (R01286, EC 4.4.1.13). Catalysed by cysteine-S-conjugate beta-lyase: F382_12070.
(9) L-Homocysteine => L-Methionine. 5-Methyltetrahydrofolate + L-Homocysteine <=> Tetrahydrofolate + L-Methionine (R00946, EC 2.1.1.13). Catalysed by 5-methyltetrahydrofolate--homocysteine methyltransferase: metH (F382_11160). Alternatively: 5-Methyltetrahydropteroyltri-L-glutamate + L-Homocysteine <=> Tetrahydropteroyltri-L-glutamate + L-Methionine (R04405, EC 2.1.1.14). Catalysed by 5-methyltetrahydropteroyltriglutamate--homocysteine methyltransferase: F382_04880.

[Reaction sequence 2]
(1) L-Serine <=> O-Acetyl-L-serine. L-Serine + Acetyl-CoA <=> O-Acetyl-L-serine + CoA (R00586, EC 2.3.1.30). Catalysed by serine O-acetyltransferase: F382_05885.
(2) O-Acetyl-L-serine + Hydrogen sulfide => L-Cysteine. O-Acetyl-L-serine + Hydrogen sulfide <=> L-Cysteine + Acetate (R00897, EC 2.5.1.47). Catalysed by cysteine synthase: F382_03930.

[Reaction sequence 3 (genes listed for only part of it)]
(1) L-Methionine => S-Adenosyl-L-methionine. Orthophosphate + Diphosphate + S-Adenosyl-L-methionine <=> ATP + L-Methionine + H2O (R00177, EC 2.5.1.6). Catalysed by S-adenosylmethionine synthetase: F382_11625.
(2) S-Adenosyl-L-methionine => S-Adenosyl-L-homocysteine. Reaction R10404. No gene is listed for this step.
(3) S-Adenosyl-L-homocysteine => S-Ribosyl-L-homocysteine. S-Adenosyl-L-homocysteine + H2O <=> S-Ribosyl-L-homocysteine + Adenine (R00194, EC 3.2.2.9). Catalysed by adenosylhomocysteine nucleosidase: F382_09145.
(4) S-Ribosyl-L-homocysteine => L-Homocysteine. S-Ribosyl-L-homocysteine <=> (S)-4,5-Dihydroxypentane-2,3-dione + L-Homocysteine (R01291, EC 4.4.1.21). Catalysed by S-ribosylhomocysteine lyase: F382_05140.
(5) L-Homocysteine => L-Cystathionine. Reaction R10305. No gene is listed for this step.
(6) L-Cystathionine <=> L-Cysteine. Reaction R01001. No gene is listed for this step.

[Further reactions]
5'-Methylthioadenosine => 5-Methylthio-D-ribose. 5'-Methylthioadenosine + H2O <=> Adenine + 5-Methylthio-D-ribose (R01401, EC 3.2.2.9). Catalysed by adenosylhomocysteine nucleosidase: F382_09145.
5'-Methylthioadenosine => S-Methyl-5-thio-D-ribose 1-phosphate. 5'-Methylthioadenosine + Orthophosphate <=> Adenine + S-Methyl-5-thio-D-ribose 1-phosphate (R01402, EC 2.4.2.28). Catalysed by purine-nucleoside/S-methyl-5'-thioadenosine phosphorylase / adenosine deaminase: F382_00600.
L-Homoserine => O-Acetyl-L-homoserine. Acetyl-CoA + L-Homoserine <=> CoA + O-Acetyl-L-homoserine (R01776, EC 2.3.1.31). Catalysed by homoserine O-acetyltransferase/O-succinyltransferase: F382_02525.
O-Acetyl-L-homoserine => L-Homocysteine. O-Acetyl-L-homoserine + Thiosulfate + Thioredoxin + H+ <=> L-Homocysteine + Sulfite + Thioredoxin disulfide + Acetate (R02026). Catalysed by cystathionine gamma-synthase: F382_01370.
O-Acetyl-L-homoserine => L-Cystathionine. O-Acetyl-L-homoserine + L-Cysteine <=> L-Cystathionine + Acetate (R03217, EC 2.5.1.48). Catalysed by cystathionine gamma-synthase: F382_01370.
O-Succinyl-L-homoserine => 2-Oxobutanoate. O-Succinyl-L-homoserine + H2O <=> 2-Oxobutanoate + Succinate + Ammonia (R00999, EC 2.5.1.48). Catalysed by cystathionine gamma-synthase: F382_01370.
2-Oxobutanoate <=> (S)-2-Aminobutanoate. (S)-2-Aminobutanoate + 2-Oxoglutarate <=> 2-Oxobutanoate + L-Glutamate (R10991, EC 2.6.1.42). Catalysed by branched-chain amino acid aminotransferase: F382_04430.
(S)-2-Aminobutanoate => gamma-L-Glutamyl-L-2-aminobutyrate. ATP + L-Glutamate + (S)-2-Aminobutanoate <=> ADP + Orthophosphate + gamma-L-Glutamyl-L-2-aminobutyrate (R10993, EC 6.3.2.2). Catalysed by glutamate---cysteine ligase: F382_06000.
O-Succinyl-L-homoserine => L-Homocysteine. O-Succinyl-L-homoserine + Hydrogen sulfide <=> L-Homocysteine + Succinate (R01288, EC 2.5.1.48). Catalysed by cystathionine gamma-synthase: F382_01370.
L-Cysteine <=> Pyruvate. L-Cysteine + H2O <=> Hydrogen sulfide + Pyruvate + Ammonia (R00782, EC 4.4.1.13). Catalysed by cysteine-S-conjugate beta-lyase: F382_12070.
3-Sulfino-L-alanine => 3-Sulfinylpyruvate. 3-Sulfino-L-alanine + 2-Oxoglutarate <=> 3-Sulfinylpyruvate + L-Glutamate (R02619, EC 2.6.1.1). Catalysed by aspartate aminotransferase: F382_01480.
L-Cysteine <=> Mercaptopyruvate. L-Cysteine + 2-Oxoglutarate <=> Mercaptopyruvate + Glutamate (R00896, EC 2.6.1.1). Catalysed by aspartate aminotransferase: F382_01480.
L-Cysteate <=> 3-Sulfopyruvate. L-Cysteate + 2-Oxoglutarate <=> 3-Sulfopyruvate + L-Glutamate (R02433, EC 2.6.1.1). Catalysed by aspartate aminotransferase: F382_01480.
L-Cysteine <=> D-Cysteine (R00903, EC 5.1.1.10). Catalysed by amino-acid racemase: F382_05680.
L-Cystine => Thiocysteine. L-Cystine + H2O <=> Pyruvate + Ammonia + Thiocysteine (R02408, EC 4.4.1.13). Catalysed by cysteine-S-conjugate beta-lyase: F382_12070.
L-Serine => Dehydroalanine. L-Serine <=> Dehydroalanine + H2O (R00590, EC 4.3.1.17). Catalysed by L-serine dehydratase: F382_11965.
O-Phospho-L-serine <=> 3-Phosphonooxypyruvate. O-Phospho-L-serine + 2-Oxoglutarate <=> 3-Phosphonooxypyruvate + L-Glutamate (R04173, EC 2.6.1.52). Catalysed by phosphoserine aminotransferase: F382_00260.
3-Phosphonooxypyruvate <=> 3-Phospho-D-glycerate. 3-Phospho-D-glycerate + NAD+ <=> 3-Phosphonooxypyruvate + NADH + H+ (R01513, EC 1.1.1.95). Catalysed by D-3-phosphoglycerate dehydrogenase / 2-oxoglutarate reductase: F382_10120.
O-Phospho-L-serine => L-Cysteine. O-Phospho-L-serine + Hydrogen sulfide <=> L-Cysteine + Orthophosphate (R07274, EC 2.5.1.47). Catalysed by cysteine synthase: F382_03930.
(2R)-3-Sulfolactate <=> 3-Sulfopyruvate. (2R)-3-Sulfolactate + NAD+ <=> 3-Sulfopyruvate + NADH + H+ (R07136, EC 1.1.1.37). Catalysed by malate dehydrogenase: F382_05065.

Name of this pathway: Cysteine and methionine metabolism - Mannheimia haemolytica D153
KEGG pathway mhae00270
Class: Metabolism > Amino acid metabolism

[Modules complete in this genome]
Cysteine biosynthesis, serine => cysteine (M00021)
Methionine biosynthesis, aspartate => homoserine => methionine (M00017)
